One subsystem of 1207470.4 (emmamglass/Bacterial_Pathogens_GENRE_Database), a genome-scale metabolic model of Streptococcus pyogenes M1 476: 15 reactions and 11 genes.
The model file names no subsystems; reactions are grouped by the subsystem or pathway that their identifiers have in BiGG, VMH, KEGG or MetaCyc, so a group may be only a fragment of its pathway.
Identifiers like acf:AciM339_1462 are KEGG genes, often of other species, which seem to stand in for this genome's matching genes.

- L-Glutamate + 5-Formyltetrahydrofolate => N-Formyl-L-glutamate + H+ + Tetrahydrofolate in the cytosol. 5-Formyltetrahydrofolate:L-glutamate N-formiminotransferase (EC 2.1.2.5), encoded by acf:AciM339_1462 or spy:SPy_2083.
- N-Formyl-GAR + 2 H+ + Tetrahydrofolate <=> 5-10-Methenyltetrahydrofolate + GAR + H2O in the cytosol. N2-Formyl-N1-(5-phospho-D-ribosyl)glycinamide formyltransferase (EC 2.1.2.2), encoded by spy:SPy_0028.
- 5-Formiminotetrahydrofolate + 2 H+ <=> NH3 + 5-10-Methenyltetrahydrofolate in the cytosol. 5-Formiminotetrahydrofolate ammonia-lyase (cyclizing) (EC 4.3.1.4), encoded by acf:AciM339_1462.
- H+ + 10-Formyltetrahydrofolate <=> H2O + 5-10-Methenyltetrahydrofolate in the cytosol. Methenyltetrahydrofolate Cyclohydrolase (EC 3.5.4.9), encoded by spy:SPy_1502.
- NADPH + 5-10-Methenyltetrahydrofolate <=> NADP + 5-10-Methylenetetrahydrofolate in the cytosol. Methylenetetrahydrofolate Dehydrogenase (Nadp+) (EC 1.5.1.5), encoded by spy:SPy_1502.
- 2 H+ + 5-10-Methylenetetrahydrofolate + 2 Reducedferredoxin <=> 5-Methyltetrahydrofolate + 2 Oxidizedferredoxin in the cytosol. 5-methyltetrahydrofolate:ferredoxin oxidoreductase (EC 1.5.7.1), no gene assigned.
- L-Methionyl-tRNA + 10-Formyltetrahydrofolate <=> N-Formylmethionyl-tRNA + H+ + Tetrahydrofolate in the cytosol. 10-Formyltetrahydrofolate:L-methionyl-tRNA N-formyltransferase (EC 2.1.2.9), encoded by spy:SPy_1628 or eat:EAT1b_2867 or esi:Exig_1926.
- ATP + Formate + Tetrahydrofolate <=> ADP + Phosphate + 10-Formyltetrahydrofolate in the cytosol. Formate--Tetrahydrofolate Ligase (EC 6.3.4.3), encoded by spy:SPy_1213 or spy:SPy_2085.
- Folate + 2 NADPH + 2 H+ <=> 2 NADP + Tetrahydrofolate in the cytosol. 5,6,7,8-Tetrahydrofolate:Nadp+ Oxidoreductase (EC 1.5.1.3), encoded by spz:M5005_Spy0689.
- NADP + Tetrahydrofolate <=> NADPH + H+ + Dihydrofolate in the cytosol. 5,6,7,8-tetrahydrofolate:NADP+ oxidoreductase (EC 1.5.1.3), encoded by spz:M5005_Spy0689.
- NAD + Dihydrofolate <=> NADH + H+ + Folate in the cytosol. Dihydrofolate:NAD+ oxidoreductase (EC 1.5.1.3), encoded by spz:M5005_Spy0689.
- 2 NAD + Tetrahydrofolate <=> 2 NADH + 2 H+ + Folate in the cytosol. 5,6,7,8-Tetrahydrofolate:NAD+ oxidoreductase (EC 1.5.1.3), encoded by spz:M5005_Spy0689.
- NADP + Dihydrofolate <=> NADPH + H+ + Folate in the cytosol. Dihydrofolate:NADP+ oxidoreductase (EC 1.5.1.3), encoded by spz:M5005_Spy0689.
- NADH + H+ + Dihydrofolate <=> NAD + Tetrahydrofolate in the cytosol. 5,6,7,8-Tetrahydrofolate:NAD+ oxidoreductase (EC 1.5.1.3), encoded by spz:M5005_Spy0689.
- ATP + 5-Formyltetrahydrofolate => ADP + Phosphate + 5-10-Methenyltetrahydrofolate in the cytosol. 5-Formyltetrahydrofolate Cyclo-Ligase (EC 6.3.3.2), encoded by rum:CK1_06990.

Subsystem: One carbon pool by folate